Pathway: Phenylalanine metabolism - Apibacter sp. B3706
KEGG pathway apic00360
Organism: Apibacter sp. B3706
Projected from a reference pathway through KEGG orthologs, so not all of it need apply to this organism.
Only part of this genome's gene assignments is listed here.
Class: Metabolism > Amino acid metabolism

## Reactions
* Phenylpyruvate <=> L-Phenylalanine. L-Phenylalanine + 2-Oxoglutarate <=> Phenylpyruvate + L-Glutamate (R00694, EC 2.6.1.9). Catalysed by histidinol-phosphate aminotransferase: hisC (G8C41_00785).
